Cardiolipin Biosynthesis CL(16:1(9Z)/16:1(9Z)/18:2(9Z,12Z)/18:1(11Z)) (SMP0027556, PW028433)

Organism: Homo sapiens
Category: Metabolite Pathway / Metabolic

Reactions
1. NADH + Dihydroxyacetone phosphate + Hydrogen Ion => NAD + Glycerol 3-phosphate; enzyme: Glycerol-3-phosphate dehydrogenase [NAD(+)], cytoplasmic (GPD1)
2. Palmitoleyl-CoA + Glycerol 3-phosphate => Coenzyme A + LPA(16:1(9Z)/0:0); enzyme: Glycerol-3-phosphate acyltransferase 1, mitochondrial (GPAM)
3. LPA(16:1(9Z)/0:0) + Palmitoleyl-CoA => Coenzyme A + PA(16:1(9Z)/16:1(9Z)); enzyme: 1-acyl-sn-glycerol-3-phosphate acyltransferase epsilon (AGPAT5)
4. Cytidine triphosphate + PA(16:1(9Z)/16:1(9Z)) => CDP-DG(16:1(9Z)/16:1(9Z)) + Pyrophosphate; enzyme: Phosphatidate cytidylyltransferase 2 (CDS2); EC 2.7.7.41
5. CDP-DG(16:1(9Z)/16:1(9Z)) + Glycerol 3-phosphate => Cytidine monophosphate + PGP(16:1(9Z)/16:1(9Z)); enzyme: CDP-diacylglycerol--glycerol-3-phosphate 3-phosphatidyltransferase, mitochondrial (PGS1); EC 2.7.8.5
6. PGP(16:1(9Z)/16:1(9Z)) + Water => PG(16:1(9Z)/16:1(9Z)) + Phosphate; enzyme: Phosphatidylglycerophosphatase and protein-tyrosine phosphatase 1 (PTPMT1)
7. CDP-DG(18:2(9Z,12Z)/18:1(11Z)) + PG(16:1(9Z)/16:1(9Z)) => Cytidine monophosphate + CL(16:1(9Z)/16:1(9Z)/18:2(9Z,12Z)/18:1(11Z)); enzyme: Cardiolipin synthase (CRLS1)

Linked pathways
Glycolysis via Dihydroxyacetone phosphate

Proteins
Phosphatidate cytidylyltransferase 2 (CDS2, O95674); Cardiolipin synthase (CRLS1, Q9UJA2); CDP-diacylglycerol--glycerol-3-phosphate 3-phosphatidyltransferase, mitochondrial (PGS1, Q32NB8); Glycerol-3-phosphate acyltransferase 1, mitochondrial (GPAM, Q9HCL2); Glycerol-3-phosphate dehydrogenase [NAD(+)], cytoplasmic (GPD1, P21695); Phosphatidylglycerophosphatase and protein-tyrosine phosphatase 1 (PTPMT1, Q8WUK0); 1-acyl-sn-glycerol-3-phosphate acyltransferase epsilon (AGPAT5, Q9NUQ2)

Metabolites
CDP-DG(16:1(9Z)/16:1(9Z)); CDP-DG(18:2(9Z,12Z)/18:1(11Z)); CL(16:1(9Z)/16:1(9Z)/18:2(9Z,12Z)/18:1(11Z)); Coenzyme A; Cytidine monophosphate; Cytidine triphosphate; Dihydroxyacetone phosphate; Glycerol 3-phosphate; Hydrogen Ion; LPA(16:1(9Z)/0:0); NAD; NADH; PA(16:1(9Z)/16:1(9Z)); PG(16:1(9Z)/16:1(9Z)); PGP(16:1(9Z)/16:1(9Z)); Palmitoleyl-CoA; Phosphate; Pyrophosphate; Water

Description
Cardiolipin (CL) is an important component of the inner mitochondrial membrane where it constitutes about 20% of the total lipid composition. It is essential for the optimal function of numerous enzymes that are involved in mitochondrial energy metabolism. (Wikipedia) Cardiolipin biosynthesis occurs mainly in the mitochondria, but there also exists an alternative synthesis route for CDP-diacylglycerol that takes place in the endoplasmic reticulum. This second route may supplement this pathway. All membrane-localized enzymes are coloured dark green in the image. First, dihydroxyacetone phosphate (or glycerone phosphate) from glycolysis is used by the cytosolic enzyme glycerol-3-phosphate dehydrogenase [NAD(+)] to synthesize sn-glycerol 3-phosphate. Second, the mitochondrial outer membrane enzyme glycerol-3-phosphate acyltransferase esterifies an acyl-group to the sn-1 position of sn-glycerol 3-phosphate to form 1-acyl-sn-glycerol 3-phosphate (lysophosphatidic acid or LPA). Third, the enzyme 1-acyl-sn-glycerol-3-phosphate acyltransferase converts LPA into phosphatidic acid (PA or 1,2-diacyl-sn-glycerol 3-phosphate) by esterifying an acyl-group to the sn-2 position of the glycerol backbone. PA is then transferred to the inner mitochondrial membrane to continue cardiolipin synthesis. Fourth, magnesium-dependent phosphatidate cytidylyltransferase catalyzes the conversion of PA into CDP-diacylglycerol. Fifth, CDP-diacylglycerol--glycerol-3-phosphate 3-phosphatidyltransferase synthesizes phosphatidylglycerophosphate (PGP). Sixth, phosphatidylglycerophosphatase and protein-tyrosine phosphatase dephosphorylates PGP to form phosphatidylglycerol (PG). Last, cardiolipin synthase catalyzes the synthesis of cardiolipin by transferring a phosphatidyl group from a second CDP-diacylglycerol to PG. It requires a divalent metal cation cofactor.

References
PMID 16678169, PMID 21173190, PMID 22409430, PMID 18238778, PMID 16460752, PMID 24549054, PMID 7772607, PMID 14702039, PMID 17974005